Citric Acid Cycle in Mus musculus
Subsystem of RAW264_7 (rutaolta/scientific_python), a genome-scale metabolic model of Mus musculus. It holds 16 reactions and 26 genes.

1. ATP-Citrate lyase (ACITL), EC 2.3.3.8, 4.1.3.6
   ATP + Citrate + Coenzyme A → Acetyl-CoA + ADP + Oxaloacetate + Phosphate  (cytoplasm)
   Genes: (Acly) or (Acly)

2. Malate dehydrogenase (MDH), EC 1.1.1.299, 1.1.1.37
   L-Malate + Nicotinamide adenine dinucleotide ⇌ H+ + Nicotinamide adenine dinucleotide - reduced + Oxaloacetate  (cytoplasm)
   Genes: (Mdh1b) or (Mdh1)

3. Aconitate hydratase (ACONT), EC 4.2.1.3
   Citrate ⇌ Isocitrate  (cytoplasm)
   Genes: (Ireb2) or (Aco1)

4. ICDHy
   Isocitrate + Nicotinamide adenine dinucleotide phosphate → 2-Oxoglutarate + CO2 + Nicotinamide adenine dinucleotide phosphate - reduced  (cytoplasm)
   Genes: Idh1

5. Citrate lyase (CITL), EC 4.1.3.6
   Citrate → Acetate + Oxaloacetate  (cytoplasm)
   Genes: (Clybl) or (Clybl)

6. Fumarase (FUM), EC 4.2.1.2
   Fumarate + H2O ⇌ L-Malate  (cytoplasm)
   Genes: Fh1

7. Succinate dehydrogenase (SUCD1m), EC 1.3.5.1
   Flavin adenine dinucleotide oxidized + Succinate ⇌ Flavin adenine dinucleotide reduced + Fumarate  (mitochondrion)
   Genes: Sdha and Sdhd and Sdhc and Sdhb

8. Fumarase  mitochondrial (FUMm), EC 4.2.1.2
   Fumarate + H2O ⇌ L-Malate  (mitochondrion)
   Genes: Fh1

9. Malate dehydrogenase  mitochondrial (MDHm), EC 1.1.1.299, 1.1.1.37
   L-Malate + Nicotinamide adenine dinucleotide ⇌ H+ + Nicotinamide adenine dinucleotide - reduced + Oxaloacetate  (mitochondrion)
   Genes: Mdh2

10. Citrate synthase (CSm), EC 2.3.3.1, 2.3.3.16, 2.3.3.3
   Acetyl-CoA + H2O + Oxaloacetate → Citrate + Coenzyme A + H+  (mitochondrion)
   Genes: (Cs) or (Cs)

11. Aconitate hydratase (ACONTm), EC 4.2.1.3
   Citrate ⇌ Isocitrate  (mitochondrion)
   Genes: Aco2

12. Isocitrate dehydrogenase  NAD (ICDHxm), EC 1.1.1.286, 1.1.1.41
   Isocitrate + Nicotinamide adenine dinucleotide → 2-Oxoglutarate + CO2 + Nicotinamide adenine dinucleotide - reduced  (mitochondrion)
   Genes: (Idh3g and Idh3b and Idh3a) or (Idh3b and Idh3g and Idh3a) or (Idh3b and Idh3g and Idh3a) or (Idh3b and Idh3g and Idh3a) or (Idh3g and Idh3a and Idh3b) or (Idh3g and Idh3a and Idh3b)

13. 2-oxoglutarate dehydrogenase (AKGDm), EC 1.2.1.52, 1.2.4.2, 1.8.1.4
   2-Oxoglutarate + Coenzyme A + Nicotinamide adenine dinucleotide → CO2 + Nicotinamide adenine dinucleotide - reduced + Succinyl-CoA  (mitochondrion)
   Genes: (Ogdh) and (Dld and Pdhx) and (Dlst) or (Ogdh) and (Dld and Pdhx) and (Dlst)

14. Succinyl-CoA ligase (GDP-forming) (SUCOAS1m), EC 6.2.1.4
   Coenzyme A + GTP + Succinate ⇌ GDP + Phosphate + Succinyl-CoA  (mitochondrion)
   Genes: Suclg1 and Suclg2

15. Succinate  CoA ligase  ADP forming (SUCOASm), EC 6.2.1.5
   ATP + Coenzyme A + Succinate ⇌ ADP + Phosphate + Succinyl-CoA  (mitochondrion)
   Genes: Suclg1 and Sucla2

16. ICDHyrm
   Isocitrate + Nicotinamide adenine dinucleotide phosphate ⇌ 2-Oxoglutarate + CO2 + Nicotinamide adenine dinucleotide phosphate - reduced  (mitochondrion)
   Genes: Idh2